Nucleotides in an organism or community that the file does not name
Subsystem of SRR9205702.asm1 (Gibbons-Lab/2021_microbiome_course_data), a genome-scale metabolic model of an organism or community that the file does not name. It holds 5 reactions and 2 genes.
The model file names no subsystems; reactions are grouped by the subsystem or pathway that their identifiers have in BiGG, VMH, KEGG or MetaCyc, so a group may be only a fragment of its pathway.

1. Adenylate kinase (d form)
   DAMP + DATP <=> 2 DADP  (cytosol)
   Genes: k141_71_80
   MetaNetX MNXR95454

2. 3'-Phospho-5'-adenylyl sulfate 3'-phosphohydrolase, EC 3.1.3.7
   H2O + 3'-Phosphoadenylyl sulfate => Adenosine 5'-phosphosulfate + Phosphate  (cytosol)
   Genes: k141_14_34
   KEGG R00508; MetaNetX MNXR96322

3. Adenylate kinase
   CMP + CTP <=> 2 CDP  (cytosol)
   Genes: k141_71_80
   MetaNetX MNXR96876

4. Adenylate kinase
   CTP + DCMP <=> CDP + DCDP  (cytosol)
   Genes: k141_71_80
   MetaNetX MNXR97054

5. Sulfate adenylyltransferase, EC 2.7.7.4
   ATP + H+ + Sulfate => Adenosine 5'-phosphosulfate + Diphosphate  (cytosol)
   Rhea 18133, 18134; KEGG R00529; MetaNetX MNXR104240

Genes: k141_71_80, k141_14_34